Histidine metabolism in Acinetobacter baumannii strain 1096997.4
Subsystem of iCN718 strain model 1096997.4, a genome-scale metabolic model of Acinetobacter baumannii strain 1096997.4. It holds 18 reactions and 26 genes.

1. ATP phosphoribosyltransferase (ATPPRT), EC 2.4.2.17
   ATP C10H12N5O13P3 + 5-Phospho-alpha-D-ribose 1-diphosphate -> Diphosphate + 1-(5-Phosphoribosyl)-ATP  (cytosol)
   Genes: ABAYE2593 or ABAYE3132

2. Phosphoribosyl-ATP pyrophosphatase (PRATPP), EC 3.6.1.31
   H2O + 1-(5-Phosphoribosyl)-ATP -> H+ + Diphosphate + 1-(5-Phosphoribosyl)-AMP  (cytosol)
   Genes: ABAYE3428

3. Phosphoribosyl-AMP cyclohydrolase (PRAMPC), EC 3.5.4.19
   H2O + 1-(5-Phosphoribosyl)-AMP -> 1-(5-Phosphoribosyl)-5-[(5-phosphoribosylamino)methylideneamino]imidazole-4-carboxamide  (cytosol)
   Genes: ABAYE3428

4. 1-(5-phosphoribosyl)-5-[(5-phosphoribosylamino)methylideneamino)imidazole-4-carboxamide isomerase (PRMICI), EC 5.3.1.16
   1-(5-Phosphoribosyl)-5-[(5-phosphoribosylamino)methylideneamino]imidazole-4-carboxamide -> 5-[(5-phospho-1-deoxyribulos-1-ylamino)methylideneamino]-1-(5-phosphoribosyl)imidazole-4-carboxamide  (cytosol)
   Genes: ABAYE0250

5. Imidazole-glycerol-3-phosphate synthase (IG3PS), EC 2.4.2.-, 4.1.3.-, 4.3.2.
   L-Glutamine + 5-[(5-phospho-1-deoxyribulos-1-ylamino)methylideneamino]-1-(5-phosphoribosyl)imidazole-4-carboxamide -> 5-Amino-1-(5-Phospho-D-ribosyl)imidazole-4-carboxamide + D-erythro-1-(Imidazol-4-yl)glycerol 3-phosphate + L-Glutamate + H+  (cytosol)
   Genes: ABAYE0243 or ABAYE0253

6. Imidazoleglycerol-phosphate dehydratase (IGPDH), EC 4.2.1.19
   D-erythro-1-(Imidazol-4-yl)glycerol 3-phosphate -> H2O + 3-(Imidazol-4-yl)-2-oxopropyl phosphate  (cytosol)
   Genes: ABAYE0254

7. Histidinol-phosphate transaminase (HSTPT), EC 2.6.1.9
   L-Glutamate + 3-(Imidazol-4-yl)-2-oxopropyl phosphate -> 2-Oxoglutarate + L-Histidinol phosphate  (cytosol)
   Genes: ABAYE3130

8. Histidinol-phosphatase (HISTP), EC 3.1.3.15
   H2O + L-Histidinol phosphate -> L-Histidinol + Phosphate  (cytosol)

9. Histidinol dehydrogenase (HISTD), EC 1.1.1.23
   H2O + L-Histidinol + 2 Nicotinamide adenine dinucleotide -> 3 H+ + L-Histidine + 2 Nicotinamide adenine dinucleotide - reduced  (cytosol)
   Genes: ABAYE3131

10. HnRNP arginine N methyltransferase (ARMT), EC 2.1.1.-
   S-Adenosyl-L-methionine + L-Histidine -> N pai Methyl L histidine C7H11N3O2 + S-Adenosyl-L-homocysteine + H+  (cytosol)
   Genes: ABAYE0624 or ABAYE2481 or ABAYE2566 or ABAYE2771 or ABAYE2871

11. Histidyl-tRNA synthetase (HISTRS), EC 6.1.1.21
   ATP C10H12N5O13P3 + L-Histidine + TRNA(His) -> AMP C10H12N5O7P + L-Histidyl-tRNA(His) + Diphosphate  (cytosol)
   Genes: ABAYE3262

12. Histidase r (HISDr), EC 4.3.1.3
   L-Histidine -> Ammonium + Urocanate  (cytosol)
   Genes: ABAYE0076

13. Urocanase (URCN), EC 4.2.1.49
   H2O + Urocanate -> 4-Imidazolone-5-propanoate  (cytosol)
   Genes: ABAYE0075

14. Imidazolonepropionase (IZPN), EC 3.5.2, 3.5.2.7
   4-Imidazolone-5-propanoate + H2O -> N-Formimidoyl-L-glutamate + H+  (cytosol)
   Genes: ABAYE0078

15. Formimidoylglutamase (FGLU), EC 3.5.3.8
   N-Formimidoyl-L-glutamate + H2O + H+ -> Formamide + L-Glutamate  (cytosol)
   Genes: ABAYE0079

16. Histidine decarboxylase (HDC), EC 4.1.1.22, 4.1.1.28
   2 H+ + L-Histidine <-> CO2 + Histamine extracellular  (cytosol)
   Genes: ABAYE1098

17. Imidazole acetaldeyde dehydrogenase (IMACTD), EC 1.2.1.3
   H2O + Imidazole-4-acetaldehyde + Nicotinamide adenine dinucleotide -> 2 H+ + Imidazole-4-acetate + Nicotinamide adenine dinucleotide - reduced  (cytosol)
   Genes: ABAYE1028 or ABAYE1460 or ABAYE2333 or ABAYE2837

18. FBFMO
   2 Hydantoin-propionate <-> 2 Imidazole-4-acetate + O2  (cytosol)
   Genes: ABAYE0129 or ABAYE0435

Genes: ABAYE2593, ABAYE3132, ABAYE3428, ABAYE0250, ABAYE0243, ABAYE0253, ABAYE0254, ABAYE3130, ABAYE3131, ABAYE0624, ABAYE2481, ABAYE2566, ABAYE2771, ABAYE2871, ABAYE3262, ABAYE0076, ABAYE0075, ABAYE0078, ABAYE0079, ABAYE1028, ABAYE1460, ABAYE2333, ABAYE2837, ABAYE1098, ABAYE0129, ABAYE0435